One subsystem of Path2Models BMID000000142435, a genome-scale metabolic model of Serratia marcescens FGI94: 8 reactions and 9 genes.
The model assigns no subsystems; reactions are grouped by the KEGG pathway of their KEGG reaction, so a group may be only a fragment of its pathway. Arrows are two-way because the pipeline did not curate directions.

1. (S)-3-Hydroxybutanoyl-CoA hydro-lyase, EC 4.2.1.-, 4.2.1.116, 4.2.1.17, 4.2.1.55
   H2O + crotonoyl-CoA(4-) <-> (S)-3-hydroxybutanoyl-CoA(4-)  (intracellular)
   Genes: D781_0228 or D781_2885 or D781_3165

2. 4-Nitrophenyl phosphate phosphohydrolase, EC 3.1.3.1, 3.1.3.2, 3.1.3.41
   H2O + 4-nitrophenyl phosphate <-> H(+) + 4-nitrophenolate + phosphate  (intracellular)
   Genes: D781_1876 or D781_3671

3. Benzoyl phosphate phosphohydrolase, EC 3.6.1.7
   H2O + Benzoyl phosphate <-> 2 H(+) + benzoate + phosphate  (intracellular)
   Genes: D781_1671

4. benzoylformate carboxy-lyase (benzaldehyde-forming), EC 4.1.1.7
   H(+) + phenylglyoxylate <-> CO(2) + benzaldehyde  (intracellular)
   Genes: D781_3795

5. Anthranilate,NADH:oxygen oxidoreductase (1,2-hydroxylating, deaminating, decarboxylating), EC 1.14.12.1
   3 H(+) + NADH(2-) + anthranilate + dioxygen <-> CO(2) + NH4(+) + catechol + NAD(+)  (intracellular)
   Genes: D781_3690

6. Anthranilate,NADPH:oxygen oxidoreductase (1,2-hydroxylating, deaminating, decarboxylating), EC 1.14.12.1
   3 H(+) + anthranilate + dioxygen + NADPH <-> CO(2) + NH4(+) + catechol + NADP(+)  (intracellular)
   Genes: D781_3690

7. 4-Hydroxybenzoylformate carboxy-lyase, EC 4.1.1.7
   H(+) + 4-hydroxyphenylglyoxylate <-> CO(2) + 4-hydroxybenzaldehyde  (intracellular)
   Genes: D781_3795

8. Gallate:oxygen 4,5-oxidoreductase (decyclizing), EC 1.13.11.57, 1.13.11.8
   2 H(+) + (1E)-4-oxobut-1-ene-1,2,4-tricarboxylate <-> dioxygen + gallate  (intracellular)
   Genes: D781_1923

Genes: D781_0228, D781_2885, D781_3165, D781_1876, D781_3671, D781_3690, D781_1671, D781_3795, D781_1923

Subsystem: Aminobenzoate degradation